Path2Models BMID000000140516: Zeatin biosynthesis
Organism: Cellvibrio gilvus (strain ATCC 13127 / NRRL B-14078)
1 reaction and 1 gene.
The model assigns no subsystems; reactions are grouped by the KEGG pathway of their KEGG reaction, so a group may be only a fragment of its pathway. Arrows are two-way because the pipeline did not curate directions.

reaction | equation | compartment | EC | gene rule | PMID
MNXR59223_i: delta2-isopentenyl-diphosphate:tRNA isopentenyltransferase | Dimethylallyl diphosphate + polynucleotide <=> diphosphate(3-) + tRNA containing 6-isopentenyladenosine | intracellular | 2.5.1.75, 2.5.1.8 | Celgi_2030 | -